ECOR32_model (tsuruubi/ECORMA): Transport, Inner Membrane (part 3 of 3)
Organism: an organism or community that the file does not name
353 reactions and 322 genes.
The model file names no subsystems; reactions are grouped by the subsystem or pathway that their identifiers have in BiGG, VMH, KEGG or MetaCyc, so a group may be only a fragment of its pathway.

234. 3-phenylpropionate transport via proton symport, reversible (periplasm)
   H+ [periplasm] + Phenylpropanoate [periplasm] → H+ [cytosol] + Phenylpropanoate [cytosol]
   Genes: ECOR32_cds_1876

235. Pyrrolo quinoline quinone transport inner membrane
   Reduced pyrroloquinoline-quinone [cytosol] ⇌ Reduced pyrroloquinoline-quinone [periplasm]

236. Pyrrolo quinoline quinone transport inner membrane
   Pyrroloquinoline-quinone [cytosol] ⇌ Pyrroloquinoline-quinone [periplasm]

237. L-Prolinylglycine (Pro-Gly) transport via ABC system (periplasm)
   ATP [cytosol] + H2O [cytosol] + L-Prolinylglycine [periplasm] → ADP [cytosol] + H+ [cytosol] + Phosphate [cytosol] + L-Prolinylglycine [cytosol]
   Genes: (ECOR32_cds_0253 and ECOR32_cds_0255 and ECOR32_cds_0256) or (ECOR32_cds_0253 and ECOR32_cds_0255 and ECOR32_cds_0257) or (ECOR32_cds_0253 and ECOR32_cds_0255 and ECOR32_cds_0256 and ECOR32_cds_1277) or (ECOR32_cds_3390 and ECOR32_cds_3391 and ECOR32_cds_3392 and ECOR32_cds_3393 and ECOR32_cds_3394)

238. L-proline transport via ABC system (periplasm)
   ATP [cytosol] + H2O [cytosol] + L-Proline [periplasm] → ADP [cytosol] + H+ [cytosol] + Phosphate [cytosol] + L-Proline [cytosol]
   Genes: ECOR32_cds_4194 or (ECOR32_cds_4194 and ECOR32_cds_4195 and ECOR32_cds_4196) or (ECOR32_cds_3114 and ECOR32_cds_3115 and ECOR32_cds_3116 and ECOR32_cds_3117)

239. L-proline reversible transport via proton symport (periplasm)
   H+ [periplasm] + L-Proline [periplasm] → H+ [cytosol] + L-Proline [cytosol]
   Genes: ECOR32_cds_1325 or ECOR32_cds_2602

240. Na+/Proline-L symporter (periplasm)
   Sodium [periplasm] + L-Proline [periplasm] → Sodium [cytosol] + L-Proline [cytosol]
   Genes: ECOR32_cds_1211

241. Psicoselysine transport via proton symport (periplasm)
   H+ [periplasm] + Psicoselysine [periplasm] → H+ [cytosol] + Psicoselysine [cytosol]
   Genes: ECOR32_cds_1967

242. Pseudouridine transport via permease
   Pseudouridine [periplasm] → Pseudouridine [cytosol]
   Genes: ECOR32_cds_0524

243. Putrescine transport via ABC system (periplasm), EC 3.6.3.31
   ATP [cytosol] + H2O [cytosol] + Putrescine [periplasm] → ADP [cytosol] + H+ [cytosol] + Phosphate [cytosol] + Putrescine [cytosol]
   Genes: ECOR32_cds_1229 or ECOR32_cds_2086 or (ECOR32_cds_4448 and ECOR32_cds_4449) or (ECOR32_cds_4448 and ECOR32_cds_4449 and ECOR32_cds_4451) or (ECOR32_cds_0096 and ECOR32_cds_0097 and ECOR32_cds_0098 and ECOR32_cds_0099) or (ECOR32_cds_0096 and ECOR32_cds_0097 and ECOR32_cds_0098 and ECOR32_cds_0728) or (ECOR32_cds_1046 and ECOR32_cds_1047 and ECOR32_cds_1048 and ECOR32_cds_1049) or (ECOR32_cds_4448 and ECOR32_cds_4449 and ECOR32_cds_4450 and ECOR32_cds_4451)

244. Putrescine/ornithine antiporter (periplasm)
   Ornithine [cytosol] + Putrescine [periplasm] ⇌ Ornithine [periplasm] + Putrescine [cytosol]
   Genes: ECOR32_cds_2866

245. Arginine/ornithine antiporter (periplasm)
   L-Arginine [periplasm] + Ornithine [cytosol] ⇌ L-Arginine [cytosol] + Ornithine [periplasm]
   Genes: ECOR32_cds_1676

246. Arginine/agmatine antiport (periplasm)
   Agmatine [cytosol] + L-Arginine [periplasm] ⇌ Agmatine [periplasm] + L-Arginine [cytosol]
   Genes: ECOR32_cds_2607

247. L-arginine transport out via proton antiport (cytoplasm to periplasm)
   L-Arginine [cytosol] + H+ [periplasm] → L-Arginine [periplasm] + H+ [cytosol]
   Genes: ECOR32_cds_0739

248. L-arginine transport via ABC system (periplasm), EC 3.6.3.21
   L-Arginine [periplasm] + ATP [cytosol] + H2O [cytosol] → ADP [cytosol] + L-Arginine [cytosol] + H+ [cytosol] + Phosphate [cytosol]
   Genes: (ECOR32_cds_0388 and ECOR32_cds_0389) or (ECOR32_cds_0385 and ECOR32_cds_0387 and ECOR32_cds_0388 and ECOR32_cds_0389) or (ECOR32_cds_1053 and ECOR32_cds_1054 and ECOR32_cds_1055 and ECOR32_cds_1056) or (ECOR32_cds_3114 and ECOR32_cds_3115 and ECOR32_cds_3116 and ECOR32_cds_3117) or (ECOR32_cds_1052 and ECOR32_cds_1053 and ECOR32_cds_1054 and ECOR32_cds_1055 and ECOR32_cds_1056)

249. Ornithine transport via ABC system (periplasm), EC 3.6.3.21
   ATP [cytosol] + H2O [cytosol] + Ornithine [periplasm] → ADP [cytosol] + H+ [cytosol] + Ornithine [cytosol] + Phosphate [cytosol]
   Genes: (ECOR32_cds_0388 and ECOR32_cds_0389) or (ECOR32_cds_0385 and ECOR32_cds_0387 and ECOR32_cds_0388 and ECOR32_cds_0389)

250. Putrescine transport in via proton symport
   H+ [periplasm] + Putrescine [periplasm] → H+ [cytosol] + Putrescine [cytosol]
   Genes: ECOR32_cds_0260 or ECOR32_cds_0680 or ECOR32_cds_2866

251. Pyridoxamine import
   Pyridoxamine [periplasm] → Pyridoxamine [cytosol]

252. Pyridoxal import
   Pyridoxal [periplasm] → Pyridoxal [cytosol]

253. Pyruvate reversible transport via proton symport (periplasm)
   H+ [periplasm] + Pyruvate [periplasm] → H+ [cytosol] + Pyruvate [cytosol]

254. R 3 Hydroxy acid transport diffusion C101   periplasm
   3 Hydroxy 4Z decenic acid [periplasm] ⇌ 3 Hydroxy 4Z decenic acid [cytosol]

255. D-ribose transport via ABC system (periplasm), EC 3.6.3.17
   ATP [cytosol] + H2O [cytosol] + D-Ribose [periplasm] → ADP [cytosol] + H+ [cytosol] + Phosphate [cytosol] + D-Ribose [cytosol]
   Genes: ECOR32_cds_1887 or ECOR32_cds_2765 or (ECOR32_cds_0863 and ECOR32_cds_1887) or (ECOR32_cds_0950 and ECOR32_cds_1402) or (ECOR32_cds_1401 and ECOR32_cds_1402) or (ECOR32_cds_3474 and ECOR32_cds_3475) or (ECOR32_cds_2127 and ECOR32_cds_2128 and ECOR32_cds_2129) or (ECOR32_cds_3473 and ECOR32_cds_3474 and ECOR32_cds_3476) or (ECOR32_cds_3473 and ECOR32_cds_3475 and ECOR32_cds_3476) or (ECOR32_cds_2127 and ECOR32_cds_2128 and ECOR32_cds_2129 and ECOR32_cds_2130) or (ECOR32_cds_3473 and ECOR32_cds_3474 and ECOR32_cds_3475 and ECOR32_cds_3476)

256. L-rhamnose transport via proton symport (periplasm)
   H+ [periplasm] + L-Rhamnose [periplasm] → H+ [cytosol] + L-Rhamnose [cytosol]
   Genes: ECOR32_cds_4028

257. Salmochelin S4 transport via ABC system periplasm
   ATP [cytosol] + H2O [cytosol] + Salmochelin-S4 [cytosol] → ADP [cytosol] + H+ [cytosol] + Phosphate [cytosol] + Salmochelin-S4 [periplasm]
   Genes: ECOR32_cds_1229

258. Salmochelin SX facilitated transport periplasm
   Salmochelin-SX [periplasm] ⇌ Salmochelin-SX [cytosol]

259. D-sorbitol transport via PEP:Pyr PTS (periplasm)
   Phosphoenolpyruvate [cytosol] + D-Sorbitol [periplasm] → Pyruvate [cytosol] + D-Sorbitol 6-phosphate [cytosol]
   Genes: (ECOR32_cds_0961 and ECOR32_cds_0962 and ECOR32_cds_1758 and ECOR32_cds_1759) or (ECOR32_cds_0960 and ECOR32_cds_0961 and ECOR32_cds_0962 and ECOR32_cds_1758 and ECOR32_cds_1759)

260. Shikimate transport in via proton symport (periplasm)
   H+ [periplasm] + Shikimate [periplasm] → H+ [cytosol] + Shikimate [cytosol]
   Genes: ECOR32_cds_2483 or ECOR32_cds_3778 or ECOR32_cds_4235 or ECOR32_cds_4603

261. Sulfate transport via sodium symport
   Sodium [periplasm] + Sulfate [periplasm] → Sodium [cytosol] + Sulfate [cytosol]
   Genes: ECOR32_cds_0403

262. Sucrose transport via PEP:Pyr  (periplasm)
   Phosphoenolpyruvate [cytosol] + Sucrose [periplasm] → Pyruvate [cytosol] + Sucrose 6-phosphate [cytosol]
   Genes: (ECOR32_cds_1758 and ECOR32_cds_1759 and ECOR32_cds_1760) or (ECOR32_cds_1758 and ECOR32_cds_1759 and ECOR32_cds_1760 and ECOR32_cds_1771)

263. Sulfoacetate transport via ABC system (periplasm)
   ATP [cytosol] + H2O [cytosol] + Sulfoacetate [periplasm] → ADP [cytosol] + H+ [cytosol] + Phosphate [cytosol] + Sulfoacetate [cytosol]
   Genes: ECOR32_cds_1125 or ECOR32_cds_1127 or (ECOR32_cds_1124 and ECOR32_cds_1127) or (ECOR32_cds_1125 and ECOR32_cds_1127) or (ECOR32_cds_1124 and ECOR32_cds_1125 and ECOR32_cds_1127)

264. D Tagatose transport via PEPPyr PTS periplasm
   Phosphoenolpyruvate [cytosol] + D-Tagatose [periplasm] → Pyruvate [cytosol] + D-Tagatose-1-phosphate [cytosol]
   Genes: ECOR32_cds_1759

265. D-tartrate transport via proton symport (3 H) (periplasm)
   3 H+ [periplasm] + D-tartrate [periplasm] → 3 H+ [cytosol] + D-tartrate [cytosol]
   Genes: ECOR32_cds_2617

266. Taurine transport via ABC system (periplasm), EC 3.6.3.36
   ATP [cytosol] + H2O [cytosol] + Taurine [periplasm] → ADP [cytosol] + H+ [cytosol] + Phosphate [cytosol] + Taurine [cytosol]
   Genes: (ECOR32_cds_1360 and ECOR32_cds_1362) or (ECOR32_cds_1360 and ECOR32_cds_1361 and ECOR32_cds_1362)

267. Thiocyanate transport via diffusion  periplasm to periplasm
   Thiocyanate [periplasm] ⇌ Thiocyanate [cytosol]
   Genes: none (spontaneous)

268. Thymidine transport in via proton symport (periplasm)
   H+ [periplasm] + Thymidine [periplasm] → H+ [cytosol] + Thymidine [cytosol]
   Genes: ECOR32_cds_0595 or ECOR32_cds_0690 or ECOR32_cds_3725

269. Thiamine transport via ABC system (periplasm)
   ATP [cytosol] + H2O [cytosol] + Thiamin [periplasm] → ADP [cytosol] + H+ [cytosol] + Phosphate [cytosol] + Thiamin [cytosol]
   Genes: (ECOR32_cds_3054 and ECOR32_cds_3055) or (ECOR32_cds_3053 and ECOR32_cds_3054 and ECOR32_cds_3055)

270. Trehalose transport via PEP:Pyr PTS (periplasm), EC 2.7.1.69
   Phosphoenolpyruvate [cytosol] + Trehalose [periplasm] → Pyruvate [cytosol] + Alpha,alpha'-Trehalose 6-phosphate [cytosol]
   Genes: ECOR32_cds_2201 or (ECOR32_cds_1758 and ECOR32_cds_1760) or (ECOR32_cds_1758 and ECOR32_cds_1759 and ECOR32_cds_1760) or (ECOR32_cds_1758 and ECOR32_cds_1759 and ECOR32_cds_1760 and ECOR32_cds_3464)

271. Uric acid transporter
   H+ [periplasm] + Urate [periplasm] → H+ [cytosol] + Urate [cytosol]
   Genes: ECOR32_cds_0777

272. Uracil transport in via proton symport (periplasm)
   H+ [periplasm] + Uracil [periplasm] → H+ [cytosol] + Uracil [cytosol]
   Genes: ECOR32_cds_1200 or ECOR32_cds_1834

273. Urea transport via facilitate diffusion (periplasm)
   Urea [periplasm] ⇌ Urea [cytosol]
   Genes: ECOR32_cds_4048

274. Uridine transport in via proton symport (periplasm)
   H+ [periplasm] + Uridine [periplasm] → H+ [cytosol] + Uridine [cytosol]
   Genes: ECOR32_cds_0595 or ECOR32_cds_3725

275. Xanthine transport in via proton symport (periplasm)
   H+ [periplasm] + Xanthine [periplasm] → H+ [cytosol] + Xanthine [cytosol]
   Genes: ECOR32_cds_0777 or ECOR32_cds_0783 or ECOR32_cds_2237

276. Xanthosine transport via proton symport (periplasm)
   H+ [periplasm] + Xanthosine [periplasm] → H+ [cytosol] + Xanthosine [cytosol]
   Genes: ECOR32_cds_1748

277. L-xylulose transport in via proton symport (periplasm)
   H+ [periplasm] + L-Xylulose [periplasm] → H+ [cytosol] + L-Xylulose [cytosol]
   Genes: (ECOR32_cds_3355 and ECOR32_cds_3356) or (ECOR32_cds_3355 and ECOR32_cds_3356 and ECOR32_cds_3357)

278. D-xylose transport via ABC system (periplasm)
   ATP [cytosol] + H2O [cytosol] + D-Xylose [periplasm] → ADP [cytosol] + H+ [cytosol] + Phosphate [cytosol] + D-Xylose [cytosol]
   Genes: ECOR32_cds_3584 or (ECOR32_cds_3366 and ECOR32_cds_3367 and ECOR32_cds_3368)

279. D-xylose transport in via proton symport (periplasm)
   H+ [periplasm] + D-Xylose [periplasm] → H+ [cytosol] + D-Xylose [cytosol]
   Genes: ECOR32_cds_2520

280. 4-hydroxybenzoate transport out via antiporter
   4-Hydroxybenzoate [cytosol] + H+ [periplasm] → 4-Hydroxybenzoate [periplasm] + H+ [cytosol]
   Genes: ECOR32_cds_3147 and ECOR32_cds_3148

281. UHBZ1t LPAREN pp RPAREN
   4-Hydroxybenzoate [periplasm] + H+ [periplasm] → 4-Hydroxybenzoate [cytosol] + H+ [cytosol]
   Genes: ECOR32_cds_1688

282. Autoinducer-2 ABC transporter
   ATP [cytosol] + H2O [cytosol] + (2R,4S)-2-methyl-2,3,3,4-tetrahydroxytetrahydrofuran [periplasm] → ADP [cytosol] + H+ [cytosol] + (2R,4S)-2-methyl-2,3,3,4-tetrahydroxytetrahydrofuran [cytosol] + Phosphate [cytosol]
   Genes: ECOR32_cds_3814 and ECOR32_cds_3815 and ECOR32_cds_3816 and ECOR32_cds_3817

283. Quorum signal AI-2 exporter
   (2R,4S)-2-methyl-2,3,3,4-tetrahydroxytetrahydrofuran [cytosol] → (2R,4S)-2-methyl-2,3,3,4-tetrahydroxytetrahydrofuran [periplasm]
   Genes: ECOR32_cds_1681

284. L-alanine transport via ABC system (periplasm)
   L-Alanine [periplasm] + ATP [cytosol] + H2O [cytosol] → ADP [cytosol] + L-Alanine [cytosol] + H+ [cytosol] + Phosphate [cytosol]
   Genes: (ECOR32_cds_2054 and ECOR32_cds_2055 and ECOR32_cds_2056 and ECOR32_cds_2062) or (ECOR32_cds_2054 and ECOR32_cds_2055 and ECOR32_cds_2056 and ECOR32_cds_2057 and ECOR32_cds_2062)

285. L-alanine export via facilited diffusion
   L-Alanine [cytosol] → L-Alanine [periplasm]
   Genes: ECOR32_cds_4187

286. L-alanine transport in via proton symport (periplasm)
   L-Alanine [periplasm] + H+ [periplasm] → L-Alanine [cytosol] + H+ [cytosol]
   Genes: ECOR32_cds_2626 or ECOR32_cds_3492 or ECOR32_cds_3549

287. L-alanine transport in via sodium symport (periplasm)
   L-Alanine [periplasm] + Sodium [periplasm] → L-Alanine [cytosol] + Sodium [cytosol]
   Genes: ECOR32_cds_2998

288. L-arabinose transport via ABC system (periplasm), EC 3.6.3.17
   L-Arabinose [periplasm] + ATP [cytosol] + H2O [cytosol] → ADP [cytosol] + L-Arabinose [cytosol] + H+ [cytosol] + Phosphate [cytosol]
   Genes: (ECOR32_cds_1887 and ECOR32_cds_2411) or (ECOR32_cds_2411 and ECOR32_cds_2412 and ECOR32_cds_2413)

289. L-arabinose transport via proton antiport (periplasm)
   L-Arabinose [cytosol] + H+ [periplasm] → L-Arabinose [periplasm] + H+ [cytosol]
   Genes: ECOR32_cds_1621 or ECOR32_cds_3801

290. L-arabinose transport via proton symport (periplasm)
   L-Arabinose [periplasm] + H+ [periplasm] → L-Arabinose [cytosol] + H+ [cytosol]
   Genes: ECOR32_cds_0829

291. Lysine/Cadaverine antiporter (periplasm)
   1,5-Diaminopentane [cytosol] + H+ [periplasm] + L-Lysine [periplasm] → 1,5-Diaminopentane [periplasm] + H+ [cytosol] + L-Lysine [cytosol]
   Genes: ECOR32_cds_2628

292. L-lysine transport out via proton antiport (cytoplasm to periplasm)
   H+ [periplasm] + L-Lysine [cytosol] → H+ [cytosol] + L-Lysine [periplasm]
   Genes: ECOR32_cds_0739 or ECOR32_cds_1066

293. L-lysine transport via ABC system (periplasm), EC 3.6.3.21
   ATP [cytosol] + H2O [cytosol] + L-Lysine [periplasm] → ADP [cytosol] + H+ [cytosol] + L-Lysine [cytosol] + Phosphate [cytosol]
   Genes: (ECOR32_cds_0388 and ECOR32_cds_0389) or (ECOR32_cds_0385 and ECOR32_cds_0387 and ECOR32_cds_0388 and ECOR32_cds_0389)

294. L-lysine transport in via proton symport (periplasm)
   H+ [periplasm] + L-Lysine [periplasm] → H+ [cytosol] + L-Lysine [cytosol]
   Genes: ECOR32_cds_0533

295. Choline transport via ABC system (periplasm)
   ATP [cytosol] + Choline [periplasm] + H2O [cytosol] → ADP [cytosol] + Choline [cytosol] + H+ [cytosol] + Phosphate [cytosol]
   Genes: (ECOR32_cds_0563 and ECOR32_cds_0564 and ECOR32_cds_0565) or (ECOR32_cds_0562 and ECOR32_cds_0563 and ECOR32_cds_0564 and ECOR32_cds_0565)

296. Choline transport via proton antiport (periplasm)
   Choline [cytosol] + H+ [periplasm] → Choline [periplasm] + H+ [cytosol]
   Genes: ECOR32_cds_3910

297. Choline transport via proton symport (periplasm)
   Choline [periplasm] + H+ [periplasm] → Choline [cytosol] + H+ [cytosol]
   Genes: ECOR32_cds_1416 or ECOR32_cds_2311

298. D-carnitine transport via ABC system (periplasm)
   ATP [cytosol] + D-Carnitine [periplasm] + H2O [cytosol] → ADP [cytosol] + D-Carnitine [cytosol] + H+ [cytosol] + Phosphate [cytosol]
   Genes: ECOR32_cds_4194 or (ECOR32_cds_4194 and ECOR32_cds_4195 and ECOR32_cds_4196)

299. L-carnitine/D-carnitine antiporter (periplasm)
   D-Carnitine [cytosol] + L-Carnitine [periplasm] → D-Carnitine [periplasm] + L-Carnitine [cytosol]
   Genes: ECOR32_cds_3029

300. D-carnitine outward transport (H+ antiport)
   D-Carnitine [periplasm] + H+ [periplasm] → D-Carnitine [cytosol] + H+ [cytosol]
   Genes: ECOR32_cds_2602

301. L-cysteine export via ABC system (cytoplasm to periplasm), EC 3.6.3.21
   ATP [cytosol] + L-Cysteine [cytosol] + H2O [cytosol] → ADP [cytosol] + L-Cysteine [periplasm] + H+ [cytosol] + Phosphate [cytosol]
   Genes: ECOR32_cds_1078 or (ECOR32_cds_1077 and ECOR32_cds_1078)

302. L-cysteine uptake via ABC system (periplasm), EC 3.6.3.21
   ATP [cytosol] + L-Cysteine [periplasm] + H2O [cytosol] → ADP [cytosol] + L-Cysteine [cytosol] + H+ [cytosol] + Phosphate [cytosol]
   Genes: ECOR32_cds_2427 and ECOR32_cds_2428 and ECOR32_cds_2430

303. L-cysteine export via facilitated transport
   L-Cysteine [cytosol] → L-Cysteine [periplasm]
   Genes: ECOR32_cds_1921 or ECOR32_cds_2464 or ECOR32_cds_3790

304. D-arabinose transport via ABC system (periplasm)
   D Arabinose [periplasm] + ATP [cytosol] + H2O [cytosol] → ADP [cytosol] + D Arabinose [cytosol] + H+ [cytosol] + Phosphate [cytosol]
   Genes: ECOR32_cds_2411 and ECOR32_cds_2412 and ECOR32_cds_2413

305. D-arabinose transport via proton antiport (periplasm)
   D Arabinose [cytosol] + H+ [periplasm] → D Arabinose [periplasm] + H+ [cytosol]
   Genes: ECOR32_cds_3801

306. D-arabinose transport via proton symport (periplasm)
   D Arabinose [periplasm] + H+ [periplasm] → D Arabinose [cytosol] + H+ [cytosol]
   Genes: ECOR32_cds_0829

307. Formate transport via proton symport (uptake only, periplasm)
   Formate [periplasm] + H+ [periplasm] → Formate [cytosol] + H+ [cytosol]
   Genes: ECOR32_cds_1095 or ECOR32_cds_1829

308. Formate transport via diffusion (cytoplasm to periplasm)
   Formate [cytosol] → Formate [periplasm]
   Genes: ECOR32_cds_1095 or ECOR32_cds_1829

309. Oxalate:Formate antiporter (periplasm)
   Formate [cytosol] + Oxalate [periplasm] ⇌ Formate [periplasm] + Oxalate [cytosol]
   Genes: ECOR32_cds_3387

310. Glycine betaine transport via ABC system (periplasm)
   ATP [cytosol] + Glycine betaine [periplasm] + H2O [cytosol] → ADP [cytosol] + Glycine betaine [cytosol] + H+ [cytosol] + Phosphate [cytosol]
   Genes: (ECOR32_cds_0563 and ECOR32_cds_0564 and ECOR32_cds_0565) or (ECOR32_cds_4194 and ECOR32_cds_4195 and ECOR32_cds_4196) or (ECOR32_cds_0562 and ECOR32_cds_0563 and ECOR32_cds_0564 and ECOR32_cds_0565)

311. Glycine betaine transport via proton antiport (periplasm)
   Glycine betaine [cytosol] + H+ [periplasm] → Glycine betaine [periplasm] + H+ [cytosol]
   Genes: ECOR32_cds_3910

312. Glycine betaine transport via proton symport (periplasm)
   Glycine betaine [periplasm] + H+ [periplasm] → Glycine betaine [cytosol] + H+ [cytosol]
   Genes: ECOR32_cds_2311 or ECOR32_cds_2602

313. Glycine transport in via proton symport (periplasm)
   Glycine [periplasm] + H+ [periplasm] → Glycine [cytosol] + H+ [cytosol]
   Genes: ECOR32_cds_2311 or ECOR32_cds_3492 or ECOR32_cds_3549

314. Glycine transport via facillitated diffusion
   Glycine [cytosol] ⇌ Glycine [periplasm]
   Genes: ECOR32_cds_4048

315. Glycine transport in via sodium symport (periplasm)
   Glycine [periplasm] + Sodium [periplasm] → Glycine [cytosol] + Sodium [cytosol]
   Genes: ECOR32_cds_2998

316. Guanosine transport in via proton symport (periplasm)
   Guanosine [periplasm] + H+ [periplasm] → Guanosine [cytosol] + H+ [cytosol]
   Genes: ECOR32_cds_0595 or ECOR32_cds_0690

317. Guanosine transport out via proton antiport (periplasm)
   Guanosine [cytosol] + H+ [periplasm] → Guanosine [periplasm] + H+ [cytosol]
   Genes: ECOR32_cds_2227

318. Glutathione export via ABC system (cytoplasm to periplasm)
   ATP [cytosol] + Reduced glutathione [cytosol] + H2O [cytosol] → ADP [cytosol] + Reduced glutathione [periplasm] + H+ [cytosol] + Phosphate [cytosol]
   Genes: ECOR32_cds_1078 or ECOR32_cds_1273 or (ECOR32_cds_1077 and ECOR32_cds_1078)

319. Reduced glutathione via ABC system (periplasm)
   ATP [cytosol] + Reduced glutathione [periplasm] + H2O [cytosol] → ADP [cytosol] + Reduced glutathione [cytosol] + H+ [cytosol] + Phosphate [cytosol]
   Genes: ECOR32_cds_0979 or (ECOR32_cds_0253 and ECOR32_cds_0978 and ECOR32_cds_0979 and ECOR32_cds_0980) or (ECOR32_cds_0977 and ECOR32_cds_0978 and ECOR32_cds_0979 and ECOR32_cds_0980)

320. L-isoleucine transport via ABC system (periplasm)
   ATP [cytosol] + H2O [cytosol] + L-Isoleucine [periplasm] → ADP [cytosol] + H+ [cytosol] + L-Isoleucine [cytosol] + Phosphate [cytosol]
   Genes: (ECOR32_cds_2054 and ECOR32_cds_2055 and ECOR32_cds_2056 and ECOR32_cds_2062) or (ECOR32_cds_3114 and ECOR32_cds_3115 and ECOR32_cds_3116 and ECOR32_cds_3117) or (ECOR32_cds_2054 and ECOR32_cds_2055 and ECOR32_cds_2056 and ECOR32_cds_2057 and ECOR32_cds_2062)

321. L-isoleucine transport out via proton antiport (periplasm)
   H+ [periplasm] + L-Isoleucine [cytosol] → H+ [cytosol] + L-Isoleucine [periplasm]
   Genes: ECOR32_cds_4524

322. L-isoleucine reversible transport via proton symport (periplasm)
   H+ [periplasm] + L-Isoleucine [periplasm] → H+ [cytosol] + L-Isoleucine [cytosol]
   Genes: ECOR32_cds_1326

323. Inosine transport in via proton symport (periplasm)
   H+ [periplasm] + Inosine [periplasm] → H+ [cytosol] + Inosine [cytosol]
   Genes: ECOR32_cds_0595 or ECOR32_cds_0690 or ECOR32_cds_1748 or ECOR32_cds_3725

324. Inosine transport out via proton antiport (perisplasm)
   H+ [periplasm] + Inosine [cytosol] → H+ [cytosol] + Inosine [periplasm]
   Genes: ECOR32_cds_2227

325. Lactose transport via proton aniport (periplasm)
   H+ [periplasm] + Lactose [cytosol] → H+ [cytosol] + Lactose [periplasm]
   Genes: ECOR32_cds_0518 or ECOR32_cds_1621 or ECOR32_cds_2232 or ECOR32_cds_3058 or ECOR32_cds_3801

326. Lactose transport via proton symport (periplasm)
   H+ [periplasm] + Lactose [periplasm] → H+ [cytosol] + Lactose [cytosol]
   Genes: ECOR32_cds_1382

327. L-leucine transport via ABC system (periplasm)
   ATP [cytosol] + H2O [cytosol] + L-Leucine [periplasm] → ADP [cytosol] + H+ [cytosol] + L-Leucine [cytosol] + Phosphate [cytosol]
   Genes: (ECOR32_cds_2054 and ECOR32_cds_2055 and ECOR32_cds_2056 and ECOR32_cds_2058) or (ECOR32_cds_2054 and ECOR32_cds_2055 and ECOR32_cds_2056 and ECOR32_cds_2062) or (ECOR32_cds_3114 and ECOR32_cds_3115 and ECOR32_cds_3116 and ECOR32_cds_3117) or (ECOR32_cds_2054 and ECOR32_cds_2055 and ECOR32_cds_2056 and ECOR32_cds_2057 and ECOR32_cds_2058) or (ECOR32_cds_2054 and ECOR32_cds_2055 and ECOR32_cds_2056 and ECOR32_cds_2057 and ECOR32_cds_2062)

328. L-leucine transport out via proton antiport (periplasm)
   H+ [periplasm] + L-Leucine [cytosol] → H+ [cytosol] + L-Leucine [periplasm]
   Genes: ECOR32_cds_2308 or ECOR32_cds_4524

329. L-leucine reversible transport via proton symport (periplasm)
   H+ [periplasm] + L-Leucine [periplasm] → H+ [cytosol] + L-Leucine [cytosol]
   Genes: ECOR32_cds_1326

330. Melibiose transport in via symport (periplasm)
   H+ [periplasm] + Melibiose [periplasm] → H+ [cytosol] + Melibiose [cytosol]
   Genes: ECOR32_cds_1382 or ECOR32_cds_2613

331. Melibiose transport in via antiport (periplasm)
   H+ [periplasm] + Melibiose [cytosol] → H+ [cytosol] + Melibiose [periplasm]
   Genes: ECOR32_cds_1621 or ECOR32_cds_3801

332. L-methionine transport via ABC system (periplasm)
   ATP [cytosol] + H2O [cytosol] + L-Methionine [periplasm] → ADP [cytosol] + H+ [cytosol] + L-Methionine [cytosol] + Phosphate [cytosol]
   Genes: ECOR32_cds_2065 or (ECOR32_cds_2065 and ECOR32_cds_4552) or (ECOR32_cds_4551 and ECOR32_cds_4553) or (ECOR32_cds_4551 and ECOR32_cds_4552 and ECOR32_cds_4553) or (ECOR32_cds_3114 and ECOR32_cds_3115 and ECOR32_cds_3116 and ECOR32_cds_3117)

333. L-methionine tranport out via proton antiport (periplasm)
   H+ [periplasm] + L-Methionine [cytosol] → H+ [cytosol] + L-Methionine [periplasm]
   Genes: ECOR32_cds_2308 or ECOR32_cds_4524

334. Manganese transport in via permease (no H+)
   Manganese [cytosol] → Manganese [periplasm]
   Genes: ECOR32_cds_2333

335. Manganese (Mn+2) transport in via proton symport (periplasm)
   H+ [periplasm] + Manganese [periplasm] → H+ [cytosol] + Manganese [cytosol]
   Genes: ECOR32_cds_3726

336. L-phenylalanine reversible transport via proton symport (periplasm)
   H+ [periplasm] + L-Phenylalanine [periplasm] → H+ [cytosol] + L-Phenylalanine [cytosol]
   Genes: ECOR32_cds_2075 or ECOR32_cds_2983 or ECOR32_cds_3100 or ECOR32_cds_4266

337. L-phenylalanine transport out (periplasm)
   L-Phenylalanine [cytosol] → L-Phenylalanine [periplasm]
   Genes: ECOR32_cds_4266

338. L-serine reversible transport via proton symport (periplasm)
   H+ [periplasm] + L-Serine [periplasm] → H+ [cytosol] + L-Serine [cytosol]
   Genes: ECOR32_cds_0825 or ECOR32_cds_0871 or ECOR32_cds_2809

339. L-serine export via facilitated transport
   L-Serine [cytosol] → L-Serine [periplasm]
   Genes: ECOR32_cds_3790

340. L-serine via sodium symport (periplasm)
   Sodium [periplasm] + L-Serine [periplasm] → Sodium [cytosol] + L-Serine [cytosol]
   Genes: ECOR32_cds_2780

341. Spermidine transport via ABC system (periplasm), EC 3.6.3.31
   ATP [cytosol] + H2O [cytosol] + Spermidine [periplasm] → ADP [cytosol] + H+ [cytosol] + Phosphate [cytosol] + Spermidine [cytosol]
   Genes: ECOR32_cds_1229 or (ECOR32_cds_4448 and ECOR32_cds_4449) or (ECOR32_cds_4448 and ECOR32_cds_4449 and ECOR32_cds_4451) or (ECOR32_cds_0096 and ECOR32_cds_0097 and ECOR32_cds_0098 and ECOR32_cds_0099) or (ECOR32_cds_0096 and ECOR32_cds_0097 and ECOR32_cds_0098 and ECOR32_cds_0728) or (ECOR32_cds_4448 and ECOR32_cds_4449 and ECOR32_cds_4450 and ECOR32_cds_4451)

342. Spermidine transport out via proton antiport (periplasm)
   H+ [periplasm] + Spermidine [cytosol] → H+ [cytosol] + Spermidine [periplasm]
   Genes: ECOR32_cds_1683 and ECOR32_cds_1684

343. L-threonine transport via ABC system (periplasm)
   ATP [cytosol] + H2O [cytosol] + L-Threonine [periplasm] → ADP [cytosol] + H+ [cytosol] + Phosphate [cytosol] + L-Threonine [cytosol]
   Genes: (ECOR32_cds_2054 and ECOR32_cds_2055 and ECOR32_cds_2056 and ECOR32_cds_2062) or (ECOR32_cds_2054 and ECOR32_cds_2055 and ECOR32_cds_2056 and ECOR32_cds_2057 and ECOR32_cds_2062)

344. L-threonine efflux transport via proton antiport (periplasm)
   H+ [periplasm] + L-Threonine [cytosol] → H+ [cytosol] + L-Threonine [periplasm]
   Genes: ECOR32_cds_1396 or ECOR32_cds_3520 or ECOR32_cds_3641

345. L-threonine reversible transport via proton symport (periplasm)
   H+ [periplasm] + L-Threonine [periplasm] → H+ [cytosol] + L-Threonine [cytosol]
   Genes: ECOR32_cds_2809

346. L-threonine  via sodium symport (periplasm)
   Sodium [periplasm] + L-Threonine [periplasm] → Sodium [cytosol] + L-Threonine [cytosol]
   Genes: ECOR32_cds_2780

347. L-tryptophan reversible transport via proton symport (periplasm)
   H+ [periplasm] + L-Tryptophan [periplasm] → H+ [cytosol] + L-Tryptophan [cytosol]
   Genes: ECOR32_cds_2075 or ECOR32_cds_2174 or ECOR32_cds_3100 or ECOR32_cds_3224 or ECOR32_cds_4266

348. L-tryptophan transport out (periplasm)
   L-Tryptophan [cytosol] → L-Tryptophan [periplasm]
   Genes: ECOR32_cds_4266

349. L-tyrosine reversible transport via proton symport (periplasm)
   H+ [periplasm] + L-Tyrosine [periplasm] → H+ [cytosol] + L-Tyrosine [cytosol]
   Genes: ECOR32_cds_2075 or ECOR32_cds_2420 or ECOR32_cds_2983 or ECOR32_cds_3100 or ECOR32_cds_4266

350. L-tyrosine transport out (periplasm)
   L-Tyrosine [cytosol] → L-Tyrosine [periplasm]
   Genes: ECOR32_cds_4266

351. L-valine transport via ABC system (periplasm)
   ATP [cytosol] + H2O [cytosol] + L-Valine [periplasm] → ADP [cytosol] + H+ [cytosol] + Phosphate [cytosol] + L-Valine [cytosol]
   Genes: (ECOR32_cds_2054 and ECOR32_cds_2055 and ECOR32_cds_2056 and ECOR32_cds_2062) or (ECOR32_cds_3114 and ECOR32_cds_3115 and ECOR32_cds_3116 and ECOR32_cds_3117) or (ECOR32_cds_2054 and ECOR32_cds_2055 and ECOR32_cds_2056 and ECOR32_cds_2057 and ECOR32_cds_2062)

352. L-valine transport out via proton antiport (periplasm)
   H+ [periplasm] + L-Valine [cytosol] → H+ [cytosol] + L-Valine [periplasm]
   Genes: ECOR32_cds_4524 or (ECOR32_cds_4198 and ECOR32_cds_4199)

353. L-valine reversible transport via proton symport (periplasm)
   H+ [periplasm] + L-Valine [periplasm] → H+ [cytosol] + L-Valine [cytosol]
   Genes: ECOR32_cds_1326 or (ECOR32_cds_4198 and ECOR32_cds_4199)